One subsystem of AGORA2 Campylobacter jejuni subsp jejuni 84 25, a genome-scale metabolic model of Campylobacter jejuni subsp jejuni 84 25, version 2.01: 24 reactions and 16 genes.

1. dihydroxy-acid dehydratase (2,3-dihydroxy-3-methylbutanoate), EC 4.2.1.9
   (R)-2,3-Dihydroxy-3-methylbutanoate -> 3-methyl-2-oxobutanoate + H2O  (cytosol)
   Genes: 360110.4.1663.peg

2. 3-methyl-2-oxobutanoate synthase, EC 2.3.3.13, 4.1.3.12
   3-Carboxy-3-hydroxy-4-methylpentanoate + CoA + H+ <-> 3-methyl-2-oxobutanoate + Acetyl-CoA + H2O  (cytosol)
   Genes: 360110.4.1642.peg

3. Valine Transaminase, EC 2.6.1.42, 2.6.1.6
   2-Oxoglutarate + L-valine <-> 3-methyl-2-oxobutanoate + L-glutamate  (cytosol)
   Genes: 360110.4.1319_18.peg

4. Isoleucine Transaminase, EC 2.6.1.42
   2-Oxoglutarate + L-isoleucine <-> 3-methyl-2-oxopentanoate + L-glutamate  (cytosol)
   Genes: 360110.4.1319_18.peg

5. 2-oxoisovalerate dehydrogenase (acylating; 3-methyl-2-oxopentanoate), EC 1.2.1.25
   3-methyl-2-oxopentanoate + CoA + NAD+ -> 2-methylbutanoyl-CoA(4-) + CO2 + NADH  (cytosol)

6. Leucine Transaminase, EC 2.6.1.42, 2.6.1.6, 2.6.1.67
   2-Oxoglutarate + L-leucine <-> 4-methyl-2-oxopentanoate + L-glutamate  (cytosol)
   Genes: 360110.4.1319_18.peg

7. 2-oxoisovalerate dehydrogenase (acylating; 4-methyl-2-oxopentaoate), EC 1.2.1.25
   4-methyl-2-oxopentanoate + CoA + NAD+ <-> CO2 + Isovaleryl-CoA + NADH  (cytosol)

8. 3 hydroxyisobutyrate dehydrogenase, EC 1.1.1.31
   3-hydroxy-2-methylpropanoate + NAD+ -> 2-methyl-3-oxopropanoate + H+ + NADH  (cytosol)
   Genes: WP_002858316.1

9. (2R,3S)-3-methylmalate:NAD+ oxidoreductase
   D-erythro-3-Methylmalate + NAD+ -> 2-Oxobutanoate + CO2 + NADH  (cytosol)
   Genes: 360110.4.1641.peg

10. (S)-2-Aceto-2-hydroxybutanoate pyruvate-lyase (carboxylating), EC 2.2.1.6
   2-Oxobutanoate + Hydroxy ethyl Thiamin diphosphate <-> (S)-2-Aceto-2-hydroxybutanoate + Thiamine diphosphate  (cytosol)
   Genes: 360110.4.1015_7.peg or 360110.4.1016_6.peg

11. (S)-2-Aceto-2-hydroxybutanoate isomerase, EC 1.1.1.86, 5.4.99.3
   (S)-2-Aceto-2-hydroxybutanoate <-> (R)-3-Hydroxy-3-methyl-2-oxopentanoate  (cytosol)
   Genes: (WP_002858483.1 or CJJ8425_RS03900) or (WP_002858483.1 or CJJ8425_RS03900)

12. (R)-2,3-Dihydroxy-3-methylpentanoate:NADP+ oxidoreductase, EC 1.1.1.86
   (R)-2,3-Dihydroxy-3-methylpentanoate + NADP+ <-> (R)-3-Hydroxy-3-methyl-2-oxopentanoate + H+ + NADPH  (cytosol)
   Genes: (CJJ8425_RS03900 or WP_002858483.1) or (WP_002858483.1 or CJJ8425_RS03900)

13. ketol-acid reductoisomerase (2-Acetolactate), EC 1.1.1.86
   (S)-2-Aceto-2-hydroxybutanoate + H+ + NADPH <-> (R)-2,3-Dihydroxy-3-methylpentanoate + NADP+  (cytosol)
   Genes: 360110.4.955.peg

14. Dihydroxy-acid dehydratase (2,3-dihydroxy-3-methylpentanoate), EC 4.2.1.9
   (R)-2,3-Dihydroxy-3-methylpentanoate -> 3-methyl-2-oxopentanoate + H2O  (cytosol)
   Genes: 360110.4.1663.peg

15. pyruvatethiamin diphosphate acetaldehydetransferase, EC 2.2.1.6
   H+ + Pyruvate + Thiamine diphosphate -> CO2 + Hydroxy ethyl Thiamin diphosphate  (cytosol)
   Genes: ((CJJ8425_RS03635 or WP_002852211.1) and CJJ8425_RS03630) or WP_002852093.1

16. 2-Acetolactate pyruvate-lyase (carboxylating), EC 2.2.1.6
   (S)-2-Acetolactate + Thiamine diphosphate <-> Hydroxy ethyl Thiamin diphosphate + Pyruvate  (cytosol)
   Genes: 360110.4.1015_7.peg or 360110.4.1016_6.peg

17. acetolactate synthase, EC 2.2.1.6
   H+ + 2 Pyruvate -> (S)-2-Acetolactate + CO2  (cytosol)
   Genes: WP_002852093.1

18. (S)-2-Acetolactate isomerase, EC 5.4.99.3, 1.1.1.86
   (S)-2-Acetolactate <-> 2-Oxo-3-hydroxyisovalerate  (cytosol)
   Genes: 360110.4.955.peg

19. ketol-acid reductoisomerase (2,3-dihydroxy-3-methylbutanoate), EC 1.1.1.86
   (R)-2,3-Dihydroxy-3-methylbutanoate + NADP+ <-> 2-Oxo-3-hydroxyisovalerate + H+ + NADPH  (cytosol)
   Genes: 360110.4.955.peg

20. ketol-acid reductoisomerase (2,3-dihydroxy-3-methylbutanoate), EC 1.1.1.86
   (R)-2,3-Dihydroxy-3-methylbutanoate + NADP+ <-> (S)-2-Acetolactate + H+ + NADPH  (cytosol)
   Genes: 360110.4.955.peg

21. 3-isopropylmalate dehydrogenase (EC 1.1.1.85)
   3-Carboxy-2-hydroxy-4-methylpentanoate + NAD+ <-> 3-Carboxy-4-methyl-2-oxopentanoate + H+ + NADH  (cytosol)
   Genes: 360110.4.1641.peg

22. 2-Oxo-4-methyl-3-carboxypentanoate decarboxylation, EC 1.1.1.85
   3-Carboxy-4-methyl-2-oxopentanoate + H+ -> 4-methyl-2-oxopentanoate + CO2  (cytosol)

23. 3-isopropylmalate dehydratase, EC 4.2.1.33
   3-Carboxy-2-hydroxy-4-methylpentanoate <-> 2-Isopropylmaleate + H2O  (cytosol)
   Genes: 360110.4.1639_16.peg or 360110.4.1640_15.peg

24. 2-isopropylmalate hydratase, EC 4.2.1.33
   2-Isopropylmaleate + H2O <-> 3-Carboxy-3-hydroxy-4-methylpentanoate  (cytosol)
   Genes: 360110.4.1639_16.peg or 360110.4.1640_15.peg

Subsystem: Valine, leucine, and isoleucine metabolism